Organism: Saccharomyces cerevisiae
Category: Metabolite Pathway / Metabolic

Description:
The biosynthesis of cardiolipin (CL) begins in the endoplasmic reticulum. Glycerone phosphate interacts with an NADPH resulting in the release of NADP and glycerol 3-phosphate. Glycerol 3-phosphate reacts with glycerol-3-phosphate O-acyltransferase resulting in the release of 1-acyl-sn-glycerol 3-phosphate (lysophosphatidic acid or LysoPA). The resulting compound reacts with an acyl-CoA via lysophosphatidate acyltransferase, resulting in the release of a phosphatidic acid (PA or 1,2-diacyl-sn-glycerol 3-phosphate). Phosphatidic acid is transported to the mitochondrial outer membrane. Once in, it gets transported into the mitochondrial inner membrane. The phosphatidic acid reacts with cytidine triphosphate through a phosphatidate cytidyltransferase resulting in the release of a CDP-diacylglycerol (CDP-DG). The resulting compound reacts with a glycerol 3-phosphate through a CDP-diacylglycerol-glycerol-3-phosphate 3-phosphatidyltransferase resulting in the release of cytidine monophosphate and phosphatidylglycerophosphate (PGP). PGP reacts with phosphatidylglycerophosphatase GEP4 resulting in the release of phosphatidylglycerol (PG). PG reacts with a CDP-DG through a cardiolipin synthase resulting in the release of CL and cytidine monophosphate. Cardiolipin remodelling begins with the removal of an acyl chain to form 1-monolysocardiolipin (1-MLCL) via the lipase Cld1p. This is followed by the enzyme Taz1p transferring an acyl chain from a phospholipid (e.g. phosphatidylcholine) to reform cardiolipin.

Reactions:
1. Hydrogen Ion + Glycerone phosphate + NADPH => NADP + Glycerol 3-phosphate
2. (2E)-Hexadecenoyl-CoA + Glycerol 3-phosphate => Coenzyme A + 1-palmitoylglycerol 3-phosphate; enzyme: Glycerol-3-phosphate O-acyltransferase (GPT2, SCT1)
3. Palmityl-CoA + 1-palmitoylglycerol 3-phosphate => Coenzyme A + PA(14:0/14:1(11Z)); enzyme: oleoyl-CoA: lysophosphatidate acyltransferase (LOA1, ALE1, TGL4, SLC1, TGL5)
4. Transport: PA(14:0/14:1(11Z)) [Mitochondrial Outer Membrane] => PA(14:0/14:1(11Z)) [Inner Membrane]; transporter: Ups1/Mdm35p heterodimer (UPS1, MDM35)
5. Transport: PA(14:0/14:1(11Z)) [Endoplasmic Reticulum] => PA(14:0/14:1(11Z)) [Mitochondrial Outer Membrane]; transporter: ERMES COMPLEX (MMM1, MDM12, MDM10, MDM34)
6. PA(14:0/14:1(11Z)) + Cytidine triphosphate + Hydrogen Ion => CDP-DG(14:0/14:1(11Z)) + Pyrophosphate; enzyme: Phosphatidate cytidylyltransferase (CDS1, TAM41); EC 2.7.7.41
7. CDP-DG(14:0/14:1(11Z)) + Glycerol 3-phosphate => Cytidine monophosphate + PGP(16:0/16:0) + Hydrogen Ion; enzyme: CDP-diacylglycerol--glycerol-3-phosphate 3-phosphatidyltransferase (PGS1); EC 2.7.8.5
8. Water + PGP(16:0/16:0) => PG(16:0/16:0) + Phosphate; enzyme: Phosphatidylglycerophosphatase GEP4, mitochondrial (GEP4); EC 3.1.3.27
9. PG(16:0/16:0) + CDP-DG(18:1(9Z)/20:1(11Z)) => Cytidine monophosphate + Hydrogen Ion + CL(14:0/14:1(11Z)/18:1(9Z)/20:1(11Z)); enzyme: Cardiolipin synthase (CMP-forming) (CRD1); EC 2.7.8.41
10. CL(14:0/14:1(11Z)/18:1(9Z)/20:1(11Z)) => CL(14:0/14:1(11Z)/18:1(9Z)/20:1(11Z)) (the change is not specified)
11. CL(14:0/14:1(11Z)/18:1(9Z)/20:1(11Z)) => 1-MLCL(0:0/16:0/16:0/16:0); enzyme: lipase Cldp1 (CENPK1137D_3078)
12. 1-MLCL(0:0/16:0/16:0/16:0) => 2-MLCL(16:0/16:0/16:0/0:0)
13. 2-MLCL(16:0/16:0/16:0/0:0) => 2-MLCL(16:0/16:0/16:0/0:0) (the change is not specified)
14. 2-MLCL(16:0/16:0/16:0/0:0) => CL(14:0/14:1(11Z)/18:1(9Z)/20:1(11Z)); enzyme: transacylase Taz1p (CENPK1137D_1833)

Proteins:
Glycerol-3-phosphate O-acyltransferase 2 (GPT2, P36148); Glycerol-3-phosphate O-acyltransferase 1 (SCT1, P32784); acyl-CoA:lyso-phospholipid acyltransferase (ALE1, Q08548); Probable 1-acyl-sn-glycerol-3-phosphate acyltransferase (SLC1, P33333); Lipase 4 (TGL4, P36165); Lysophosphatidic acid:oleoyl-CoA acyltransferase 1 (LOA1, Q06508); Lipase 5 (TGL5, Q12043); CDP-diacylglycerol--glycerol-3-phosphate 3-phosphatidyltransferase (PGS1, P25578); Phosphatidate cytidylyltransferase, mitochondrial (TAM41, P53230); Phosphatidylglycerophosphatase GEP4, mitochondrial (GEP4, P38812); Protein UPS1, mitochondrial (UPS1, Q05776); Mitochondrial distribution and morphology protein 34 (MDM34, P53083); Phosphatidate cytidylyltransferase (CDS1, P38221); Mitochondrial distribution and morphology protein 35 (MDM35, O60200); Maintenance of mitochondrial morphology protein 1 (MMM1, P41800); Mitochondrial distribution and morphology protein 10 (MDM10, P18409); Mitochondrial distribution and morphology protein 12 (MDM12, Q92328); Cardiolipin synthase (CMP-forming) (CRD1, Q07560); lipase Cldp1 (CENPK1137D_3078, N1P9W4); transacylase Taz1p (CENPK1137D_1833, N1NWI7)

Metabolites:
(2E)-Hexadecenoyl-CoA; 1-MLCL(0:0/16:0/16:0/16:0); 1-palmitoylglycerol 3-phosphate; 2-MLCL(16:0/16:0/16:0/0:0); CDP-DG(14:0/14:1(11Z)); CDP-DG(18:1(9Z)/20:1(11Z)); CL(14:0/14:1(11Z)/18:1(9Z)/20:1(11Z)); Coenzyme A; Cytidine monophosphate; Cytidine triphosphate; Glycerol 3-phosphate; Glycerone phosphate; Hydrogen Ion; NADP; NADPH; PA(14:0/14:1(11Z)); PG(16:0/16:0); PGP(16:0/16:0); Palmityl-CoA; Phosphate; Pyrophosphate; Water

References:
PMID 8196651, PMID 7961476, PMID 15210723, PMID 7476212, PMID 8789261, PMID 9169874, PMID 11544256, PMID 8196765, PMID 24374639, PMID 7608137, PMID 1332308, PMID 8972579, PMID 8203164

Pathway: Cardiolipin Biosynthesis CL(14:0/14:1(11Z)/18:1(9Z)/20:1(11Z)) (SMP0007570, PW008428)